One subsystem of YL58 (AGStecher/OMM12-Resource), a genome-scale metabolic model of Blautia producta: 3 reactions and 4 genes.

- H2O + N-Acetyl-D-glucosamine 6-phosphate → Acetate + D-Glucosamine phosphate in the cytosol. N-Acetyl-D-glucosamine-6-phosphate amidohydrolase (EC 3.5.1.25, 3.5.1.80), encoded by QQQ95376_1.
- H2O + N-Acetyl-D-galactosamine 6-phosphate ⇌ Acetate + D-Galactosamine 6-phosphate in the cytosol. N-Acetyl-D-galactosamine 6-phosphate amidohydrolase (EC 3.5.1.25, 3.5.1.80), encoded by QQQ95376_1.
- ATP + D-Tagatose 6-phosphate → H+ + ADP + D-Tagatose 1,6-biphosphate in the cytosol. ATP:D-tagatose-6-phosphate 1-phosphotransferase (EC 2.7.1.11), encoded by QQQ91365_1 or QQQ94857_1 or QQQ95264_1.

Genes: QQQ95376_1, QQQ91365_1, QQQ94857_1, QQQ95264_1

Subsystem: D-galactosamine and N-acetyl-D-galactosamine degradation